nies144 (asaldivar93/haematococcus_lacustris): G_Valine, leucine and isoleucine biosynthesis
Organism: an organism or community that the file does not name
16 reactions and 8 genes.

reaction | equation | compartment | EC | gene rule | PMID
dihydroxy-acid dehydratase | (R)-2,3-Dihydroxy-3-methylpentanoate -> (S)-3-Methyl-2-oxopentanoate + H2O | cytoplasm | - | GFH14787.1 or GFH25125.1 | -
dihydroxy-acid dehydratase, 3-Methyl-2-oxobutanoate | (R)-2,3-Dihydroxy-3-methylbutanoate -> 3-Methyl-2-oxobutanoate + H2O | cytoplasm | 4.2.1.9 | GFH14787.1 or GFH25125.1 | -
isoleucine---tRNA ligase | ATP + L-Isoleucine + tRNA(Ile) -> AMP + L-Isoleucyl-tRNA(Ile) + Diphosphate | cytoplasm | - | GFH14649.1 | -
3-isopropylmalate dehydratase | 3-Carboxy-3-hydroxy-4-methylpentanoate <-> 2-Isopropylmaleate + H2O | cytoplasm | 4.2.1.33 | GFH06248.1 | -
3-isopropylmalate dehydratase, 3-Carboxy-2-hydroxy-4-methylpentanoate forming | 2-Isopropylmaleate + H2O <-> 3-Carboxy-2-hydroxy-4-methylpentanoate | cytoplasm | 4.2.1.33 | GFH06248.1 | -
3-isopropylmalate dehydrogenase | 3-Carboxy-2-hydroxy-4-methylpentanoate + Nicotinamide adenine dinucleotide -> 3-Carboxy-4-methyl-2-oxopentanoate + H+ + Nicotinamide adenine dinucleotide - reduced | cytoplasm | 1.1.1.85 | GFH07891.1 or GFH20086.1 | -
4-Methyl-2-oxopentanoate conversion | 3-Carboxy-4-methyl-2-oxopentanoate + H+ -> 4-Methyl-2-oxopentanoate + CO2 | cytoplasm | - | GFH17964.1 or GFH19567.1 | -
ketol-acid reductoisomerase | (S)-2-Aceto-2-hydroxybutanoate <-> (R)-3-Hydroxy-3-methyl-2-oxopentanoate | chloroplast | 1.1.1.86, 5.4.99.3 | GFH17964.1 or GFH19567.1 | -
ketol-acid reductoisomerase, (R)-2,3-Dihydroxy-3-methylpentanoate forming | (R)-3-Hydroxy-3-methyl-2-oxopentanoate + H+ + Nicotinamide adenine dinucleotide phosphate - reduced -> (R)-2,3-Dihydroxy-3-methylpentanoate + Nicotinamide adenine dinucleotide phosphate | chloroplast | 1.1.1.86 | GFH17964.1 or GFH19567.1 | -
dihydroxy-acid dehydratase, chloroplast | (R)-2,3-Dihydroxy-3-methylpentanoate -> (S)-3-Methyl-2-oxopentanoate + H2O | chloroplast | 4.2.1.9 | GFH14787.1 or GFH25125.1 | -
ketol-acid reductoisomerase,  3-Hydroxy-3-methyl-2-oxobutanoic acid forming | (S)-2-Acetolactate <-> 3-Hydroxy-3-methyl-2-oxobutanoic acid | chloroplast | 1.1.1.86, 5.4.99.3 | GFH17964.1 or GFH19567.1 | -
ketol-acid reductoisomerase, (R)-2,3-Dihydroxy-3-methylbutanoate forming | 3-Hydroxy-3-methyl-2-oxobutanoic acid + H+ + Nicotinamide adenine dinucleotide phosphate - reduced -> (R)-2,3-Dihydroxy-3-methylbutanoate + Nicotinamide adenine dinucleotide phosphate | chloroplast | 1.1.1.86 | GFH17964.1 or GFH19567.1 | -
dihydroxy-acid dehydratase, 3-Methyl-2-oxobutanoate, chloroplast | (R)-2,3-Dihydroxy-3-methylbutanoate -> 3-Methyl-2-oxobutanoate + H2O | chloroplast | 4.2.1.9 | GFH14787.1 or GFH25125.1 | -
threonine ammonia-lyase | L-Threonine -> 2-Oxobutanoate + Ammonium | chloroplast | 4.3.1.19 | - | -
valine---tRNA ligase | ATP + tRNA(Val) + L-Valine -> AMP + Diphosphate + L-Valyl-tRNA(Val) | cytoplasm | - | GFH14649.1 | -
valine---tRNA ligase, chloroplast | ATP + tRNA(Val) + L-Valine -> AMP + H+ + Diphosphate + L-Valyl-tRNA(Val) | chloroplast | 6.1.1.9 | GFH14649.1 | -